One subsystem of 139.96 (emmamglass/PATHGENN), a genome-scale metabolic model of Borreliella burgdorferi: 7 reactions and 7 genes.
The model file names no subsystems; reactions are grouped by the subsystem or pathway that their identifiers have in BiGG, VMH, KEGG or MetaCyc, so a group may be only a fragment of its pathway.
Identifiers like bbu:BB_0782 are KEGG genes, often of other species, which seem to stand in for this genome's matching genes.

- Nicotinate ribonucleotide + ATP → Deamido-NAD + PPi in the cytosol. Atp:Nicotinamide-Nucleotide Adenylyltransferase, Nucleus (EC 2.7.7.1, 2.7.7.18), encoded by bbu:BB_0782 or smf:Smon_0517.
- H2O + ATP + L-Glutamine + Deamido-NAD → NAD + PPi + AMP + L-Glutamate + 2 H+ in the cytosol. Nad(+) Synthase (Glutamine-Hydrolysing) (EC 6.3.5.1), encoded by bbn:BbuN40_0522.
- ATP + NAD ⇌ NADP + ADP + H+ in the cytosol. Rxnbwi-19.X (EC 2.7.1.23), encoded by bbz:BbuZS7_0316.
- Nicotinamide + H2O ⇌ NH3 + Niacin in the cytosol. Nicotinamidase (EC 3.5.1.19, 3.5.1.4), encoded by bbz:BbuZS7_E15.
- PPi + Nicotinate ribonucleotide ⇌ PRPP + Niacin in the cytosol. Nicotinate Phosphoribosyltransferase (EC 2.4.2.11), encoded by aaxa:NCTC10138_01451 or bbz:BbuZS7_0655.
- N-Ribosylnicotinamide + ATP ⇌ ADP + H+ + Nicotinamide ribonucleotide in the cytosol. ATP:N-ribosylnicotinamide 5'-phosphotransferase (EC 2.7.1.22), encoded by smf:Smon_0517.
- Nicotinamide ribonucleotide + ATP ⇌ NAD + PPi in the cytosol. Atp:Nicotinamide-Nucleotide Adenylyltransferase, Nucleus (EC 2.7.7.1, 2.7.7.18), encoded by bbu:BB_0782 or smf:Smon_0517.

Genes: bbu:BB_0782, smf:Smon_0517, bbn:BbuN40_0522, bbz:BbuZS7_0316, bbz:BbuZS7_E15, aaxa:NCTC10138_01451, bbz:BbuZS7_0655

Subsystem: Nicotinate and nicotinamide metabolism